Lysine degradation in Cellulomonas fimi (strain ATCC 484 / DSM 20113 / JCM 1341 / NBRC 15513 / NCIMB 8980 / NCTC 7547)
Subsystem of Path2Models BMID000000140367, a genome-scale metabolic model of Cellulomonas fimi (strain ATCC 484 / DSM 20113 / JCM 1341 / NBRC 15513 / NCIMB 8980 / NCTC 7547). It holds 8 reactions and 12 genes.
The model assigns no subsystems; reactions are grouped by the KEGG pathway of their KEGG reaction, so a group may be only a fragment of its pathway. Arrows are two-way because the pipeline did not curate directions.

1. Acetyl-CoA:acetyl-CoA C-acetyltransferase, EC 2.3.1.16, 2.3.1.9
   CoA + acetoacetyl-CoA(4-) ⇌ 2 acetyl-CoA(4-)  (intracellular)
   Genes: Celf_2566 or Celf_2629 or Celf_3001 or Celf_3194

2. 2-Oxoadipate:lipoamde 2-oxidoreductase(decarboxylating and acceptor-succinylating), EC 1.2.4.2
   2 H(+) + 2-oxoadipate(2-) + Enzyme N6-(lipoyl)lysine ⇌ CO(2) + [Dihydrolipoyllysine-residue succinyltransferase] S-glutaryldihydrolipoyllysine  (intracellular)
   Genes: Celf_2655

3. Glutaryl-CoA:dihydrolipoamide S-succinyltransferase, EC 2.3.1.61
   dihydrolipoylprotein + glutaryl-CoA(5-) ⇌ CoA + [Dihydrolipoyllysine-residue succinyltransferase] S-glutaryldihydrolipoyllysine  (intracellular)
   Genes: Celf_2211

4. Glutaryl-CoA:(acceptor) 2,3-oxidoreductase (decarboxylating), EC 1.3.8.6, 1.3.99.7
   CO(2) + crotonoyl-CoA(4-) + a reduced electron-transfer flavoprotein ⇌ Electron-transferring flavoprotein + glutaryl-CoA(5-)  (intracellular)
   Genes: Celf_2630

5. L-lysine,NADPH:oxygen oxidoreductase (6-hydroxylating), EC 1.14.13.59
   H2O + N(6)-hydroxy-L-lysine zwitterion + NADP(+) ⇌ dioxygen + NADPH + L-lysinium(1+)  (intracellular)
   Genes: Celf_3061 or MetaCyc_GJFK_3102_MONOMER

6. (S)-3-Hydroxybutanoyl-CoA hydro-lyase, EC 4.2.1.-, 4.2.1.116, 4.2.1.17, 4.2.1.55
   H2O + crotonoyl-CoA(4-) ⇌ (S)-3-hydroxybutanoyl-CoA(4-)  (intracellular)
   Genes: MetaCyc_GJFK_2154_MONOMER

7. Butanoyl-CoA:(acceptor) 2,3-oxidoreductase, EC 1.3.1.44, 1.3.8.1, 1.3.99.2
   H(+) + NADH(2-) + crotonoyl-CoA(4-) ⇌ butanoyl-CoA + NAD(+)  (intracellular)
   Genes: Celf_3192

8. N6-(L-1,3-Dicarboxypropyl)-L-lysine:NAD+ oxidoreductase, EC 1.5.1.9
   H2O + L-saccharopine + NAD(+) ⇌ H(+) + NADH(2-) + allysine zwitterion + L-glutamate  (intracellular)
   Genes: MetaCyc_GJFK_3689_MONOMER